R_intestinalis_L182 (cumbof/muODE): stearate biosynthesis IV
Organism: an organism or community that the file does not name
67 reactions and 6 genes.

1. (3R)-3-Hydroxybutanoyl-[acyl-carrier-protein] hydro-lyase (rxn05329_c0), EC 4.2.1.59
   (R)-3-Hydroxybutanoyl-[acyl-carrier protein] → H2O + But-2-enoyl-[acyl-carrier protein]  (cytosol)
   KEGG R04428; MetaNetX MNXR94886

2. 3-hydroxyacyl-[acyl-carrier-protein] dehydratase (n-C4:0) (rxn07981_c0), EC 4.2.1.59
   (R)-3-Hydroxyacyl-[acyl-carrier protein] ⇌ H2O + But-2-enoyl-[acyl-carrier protein]  (cytosol)

3. (3R)-3-Hydroxybutanoyl-[acyl-carrier-protein] hydro-lyase (rxn05330_c0), EC 2.3.1.85, 2.3.1.86
   D-3-Hydroxyhexanoyl-[acp] ⇌ H2O + (2E)-Hexenoyl-[acp]  (cytosol)
   Genes: LR027880_1_312
   KEGG R04954; MetaNetX MNXR94887

4. (3R)-3-Hydroxypalmitoyl-[acyl-carrier-protein] hydro-lyase (rxn05332_c0), EC 2.3.1.85, 2.3.1.86
   R-3-hydroxypalmitoyl-acyl-carrierprotein- ⇌ H2O + (2E)-Hexadecenoyl-[acp]  (cytosol)
   Genes: LR027880_1_312
   KEGG R04544; MetaNetX MNXR94881

5. (3R)-3-Hydroxybutanoyl-[acyl-carrier-protein] hydro-lyase (rxn05334_c0), EC 2.3.1.85, 2.3.1.86
   (R)-3-Hydroxyoctanoyl-[acyl-carrier protein] → H2O + (2E)-Octenoyl-[acp]  (cytosol)
   Genes: LR027880_1_312
   KEGG R04537; MetaNetX MNXR94888

6. (3R)-3-Hydroxypalmitoyl-[acyl-carrier-protein] hydro-lyase (rxn05335_c0), EC 2.3.1.85, 2.3.1.86
   HMA ⇌ H2O + (2E)-Tetradecenoyl-[acp]  (cytosol)
   Genes: LR027880_1_312
   KEGG R04568; MetaNetX MNXR94879

7. (3R)-3-Hydroxypalmitoyl-[acyl-carrier-protein]:NADP+ oxidoreductase (rxn05336_c0), EC 1.1.1.100
   NADP + R-3-hydroxypalmitoyl-acyl-carrierprotein- ⇌ H+ + NADPH + 3-oxohexadecanoyl-acp  (cytosol)
   Genes: LR027880_1_312
   KEGG R04543; MetaNetX MNXR94946

8. (3R)-3-Hydroxyhexanoyl-[acyl-carrier-protein]:NADP+ oxidoreductase (rxn05337_c0), EC 1.1.1.100
   NADP + D-3-Hydroxyhexanoyl-[acp] ⇌ H+ + NADPH + 3-Oxohexanoyl-[acp]  (cytosol)
   Genes: LR027880_1_312
   KEGG R04953; MetaNetX MNXR94952

9. (3R)-3-Hydroxybutanoyl-[acyl-carrier protein]:NADP+ oxidoreductase (rxn05339_c0), EC 1.1.1.100
   NADP + (R)-3-Hydroxybutanoyl-[acyl-carrier protein] ⇌ H+ + NADPH + Acetoacetyl-ACP  (cytosol)
   Genes: LR027880_1_312
   KEGG R04533; MetaNetX MNXR94951

10. (3R)-3-Hydroxydodecanoyl-[acyl-carrier-protein]:NADP+ oxidoreductase (rxn05340_c0), EC 1.1.1.100
   NADP + D-3-Hydroxydodecanoyl-[acp] ⇌ H+ + NADPH + 3-oxododecanoyl-acp  (cytosol)
   Genes: LR027880_1_312
   KEGG R04964; MetaNetX MNXR94942

11. (3R)-3-Hydroxyoctanoyl-[acyl-carrier-protein]:NADP+ oxidoreductase (rxn05341_c0), EC 1.1.1.100
   NADP + (R)-3-Hydroxyoctanoyl-[acyl-carrier protein] ⇌ H+ + NADPH + 3-oxooctanoyl-acp  (cytosol)
   Genes: LR027880_1_312
   KEGG R04536; MetaNetX MNXR94953

12. (3R)-3-Hydroxytetradecanoyl-[acyl-carrier-protein]:NADP+ oxidoreductase (rxn05342_c0), EC 1.1.1.100
   NADP + HMA ⇌ H+ + NADPH + 3-oxotetradecanoyl-acp  (cytosol)
   Genes: LR027880_1_312
   KEGG R04566; MetaNetX MNXR94944

13. Octanoyl-[acyl-carrier protein]:malonyl-[acyl-carrier-protein] C-acyltransferase (decarboxylating) (rxn05343_c0), EC 2.3.1.179, 2.3.1.41
   H+ + Octanoyl-ACP + Malonyl-acyl-carrierprotein- → CO2 + 3-oxodecanoyl-acp + ACP  (cytosol)
   Genes: LR027880_1_312 or LR027880_1_313 or LR027880_1_316
   KEGG R04960; MetaNetX MNXR109251

14. (3R)-3-Hydroxydecanoyl-[acyl-carrier-protein]:NADP+ oxidoreductase (rxn05338_c0), EC 1.1.1.100
   H+ + NADPH + 3-oxodecanoyl-acp → NADP + (R)-3-Hydroxydecanoyl-[acyl-carrier protein]  (cytosol)
   Genes: LR027880_1_312
   KEGG R04534; MetaNetX MNXR94941

15. (3R)-3-Hydroxybutanoyl-[acyl-carrier-protein] hydro-lyase (rxn05333_c0), EC 2.3.1.85, 2.3.1.86
   (R)-3-Hydroxydecanoyl-[acyl-carrier protein] ⇌ H2O + (2E)-Decenoyl-[acp]  (cytosol)
   Genes: LR027880_1_312
   KEGG R04535; MetaNetX MNXR94876

16. Tetradecanoyl-[acyl-carrier protein]:malonyl-[acyl-carrier-protein] C-acyltransferase (decarboxylating) (rxn05344_c0), EC 2.3.1.179, 2.3.1.41
   H+ + Myristoyl-ACP + Malonyl-acyl-carrierprotein- → CO2 + 3-oxohexadecanoyl-acp + ACP  (cytosol)
   Genes: LR027880_1_312 or LR027880_1_313 or LR027880_1_316
   KEGG R04968; MetaNetX MNXR109257

17. dodecanoyl-[acyl-carrier-protein]:malonyl-[acyl-carrier-protein] C-acyltransferase (decarboxylating) (rxn05345_c0), EC 2.3.1.179, 2.3.1.41
   H+ + Dodecanoyl-ACP + Malonyl-acyl-carrierprotein- → CO2 + 3-oxotetradecanoyl-acp + ACP  (cytosol)
   Genes: LR027880_1_312 or LR027880_1_313 or LR027880_1_316
   KEGG R04726; MetaNetX MNXR109082

18. butyryl-[acyl-carrier protein]:malonyl-[acyl-carrier-protein] C-acyltransferase (decarboxylating) (rxn05346_c0), EC 2.3.1.179, 2.3.1.41
   H+ + Butyryl-ACP + Malonyl-acyl-carrierprotein- → CO2 + 3-Oxohexanoyl-[acp] + ACP  (cytosol)
   Genes: LR027880_1_312 or LR027880_1_313 or LR027880_1_316
   KEGG R04952; MetaNetX MNXR109245

19. Acyl-[acyl-carrier-protein]:malonyl-[acyl-carrier-protein] C-acyltransferase (decarboxylating) (rxn05347_c0), EC 2.3.1.179, 2.3.1.41
   H+ + Malonyl-acyl-carrierprotein- + Acetyl-ACP → CO2 + Acetoacetyl-ACP + ACP  (cytosol)
   Genes: LR027880_1_312 or LR027880_1_313 or LR027880_1_316
   KEGG R04355; MetaNetX MNXR100912

20. Decanoyl-[acyl-carrier protein]:malonyl-[acyl-carrier-protein] C-acyltransferase (decarboxylating) (rxn05348_c0), EC 2.3.1.179, 2.3.1.41
   H+ + Decanoyl-ACP + Malonyl-acyl-carrierprotein- → CO2 + 3-oxododecanoyl-acp + ACP  (cytosol)
   Genes: LR027880_1_312 or LR027880_1_313 or LR027880_1_316
   KEGG R04963; MetaNetX MNXR109254

21. hexanoyl-[acyl-carrier protein]:malonyl-[acyl-carrier-protein] C-acyltransferase (decarboxylating) (rxn05350_c0), EC 2.3.1.179, 2.3.1.41
   H+ + Hexanoyl-ACP + Malonyl-acyl-carrierprotein- → CO2 + 3-oxooctanoyl-acp + ACP  (cytosol)
   Genes: LR027880_1_312 or LR027880_1_313 or LR027880_1_316
   KEGG R04957; MetaNetX MNXR109248

22. 4-methyl-3-oxo-hexanoyl-ACP:NADP+ oxidoreductase (rxn05360_c0), EC 1.1.1.100
   H+ + NADPH + 4-methyl-3-oxo-hexanoyl-ACP ⇌ NADP + 4-methyl-3-hydroxy-hexanoyl-ACP  (cytosol)
   Genes: LR027880_1_312

23. 6-methyl-3-oxo-octanoyl-ACP:NADP+ oxidoreductase (rxn05364_c0), EC 1.1.1.100
   H+ + NADPH + 6-methyl-3-oxo-octanoyl-ACP ⇌ NADP + 6-methyl-3-hydroxy-octanoyl-ACP  (cytosol)
   Genes: LR027880_1_312

24. 8-methyl-3-oxo-decanoyl-ACP:NADP+ oxidoreductase (rxn05368_c0), EC 1.1.1.100
   H+ + NADPH + 8-methyl-3-oxo-decanoyl-ACP ⇌ NADP + 8-methyl-3-hydroxy-decanoyl-ACP  (cytosol)
   Genes: LR027880_1_312

25. 10-methyl-3-oxo-dodecanoyl-ACP:NADP+ oxidoreductase (rxn05372_c0), EC 1.1.1.100
   H+ + NADPH + 10-methyl-3-oxo-dodecanoyl-ACP ⇌ NADP + 10-methyl-3-hydroxy-dodecanoyl-ACP  (cytosol)
   Genes: LR027880_1_312

26. 12-methyl-3-oxo-tetra-decanoyl-ACP:NADP+ oxidoreductase (rxn05376_c0), EC 1.1.1.100
   H+ + NADPH + 12-methyl-3-oxo-tetra-decanoyl-ACP ⇌ NADP + 12-methyl-3-hydroxy-tetra-decanoyl-ACP  (cytosol)
   Genes: LR027880_1_312

27. 14-methyl-3-oxo-hexa-decanoyl-ACP:NADP+ oxidoreductase (rxn05380_c0), EC 1.1.1.100
   H+ + NADPH + 14-methyl-3-oxo-hexa-decanoyl-ACP ⇌ NADP + 14-methyl-3-hydroxy-hexa-decanoyl-ACP  (cytosol)
   Genes: LR027880_1_312

28. 5-methyl-3-oxo-hexanoyl-ACP:NADP+ oxidoreductase (rxn05385_c0), EC 1.1.1.100
   H+ + NADPH + 5-methyl-3-oxo-hexanoyl-ACP ⇌ NADP + 5-methyl-3-hydroxy-hexanoyl-ACP  (cytosol)
   Genes: LR027880_1_312

29. 7-methyl-3-oxo-octanoyl-ACP:NADP+ oxidoreductase (rxn05389_c0), EC 1.1.1.100
   H+ + NADPH + 7-methyl-3-oxo-octanoyl-ACP ⇌ NADP + 7-methyl-3-hydroxy-octanoyl-ACP  (cytosol)
   Genes: LR027880_1_312

30. 9-methyl-3-oxo-decanoyl-ACP:NADP+ oxidoreductase (rxn05393_c0), EC 1.1.1.100
   H+ + NADPH + 9-methyl-3-oxo-decanoyl-ACP ⇌ NADP + 9-methyl-3-hydroxy-decanoyl-ACP  (cytosol)
   Genes: LR027880_1_312

31. 11-methyl-3-oxo-dodecanoyl-ACP:NADP+ oxidoreductase (rxn05397_c0), EC 1.1.1.100
   H+ + NADPH + 11-methyl-3-oxo-dodecanoyl-ACP ⇌ NADP + 11-methyl-3-hydroxy-dodecanoyl-ACP  (cytosol)
   Genes: LR027880_1_312

32. 13-methyl-3-oxo-tetra-decanoyl-ACP:NADP+ oxidoreductase (rxn05401_c0), EC 1.1.1.100
   H+ + NADPH + 13-methyl-3-oxo-tetra-decanoyl-ACP ⇌ NADP + 13-methyl-3-hydroxy-tetra-decanoyl-ACP  (cytosol)
   Genes: LR027880_1_312

33. 15-methyl-3-oxo-hexa-decanoyl-ACP:NADP+ oxidoreductase (rxn05405_c0), EC 1.1.1.100
   H+ + NADPH + 15-methyl-3-oxo-hexa-decanoyl-ACP ⇌ NADP + 15-methyl-3-hydroxy-hexa-decanoyl-ACP  (cytosol)
   Genes: LR027880_1_312

34. 4-methyl-3-oxo-pentanoyl-ACP:NADP+ oxidoreductase (rxn05410_c0), EC 1.1.1.100
   H+ + NADPH + 4-methyl-3-oxo-pentanoyl-ACP ⇌ NADP + 4-methyl-3-hydroxy-pentanoyl-ACP  (cytosol)
   Genes: LR027880_1_312

35. 6-methyl-3-oxo-heptanoyl-ACP:NADP+ oxidoreductase (rxn05414_c0), EC 1.1.1.100
   H+ + NADPH + 6-methyl-3-oxo-heptanoyl-ACP ⇌ NADP + 6-methyl-3-hydroxy-heptanoyl-ACP  (cytosol)
   Genes: LR027880_1_312

36. 8-methyl-3-oxo-nonanoyl-ACP:NADP+ oxidoreductase (rxn05418_c0), EC 1.1.1.100
   H+ + NADPH + 8-methyl-3-oxo-nonanoyl-ACP ⇌ NADP + 8-methyl-3-hydroxy-nonanoyl-ACP  (cytosol)
   Genes: LR027880_1_312

37. 10-methyl-3-oxo-undecanoyl-ACP:NADP+ oxidoreductase (rxn05422_c0), EC 1.1.1.100
   H+ + NADPH + 10-methyl-3-oxo-undecanoyl-ACP ⇌ NADP + 10-methyl-3-hydroxy-undecanoyl-ACP  (cytosol)
   Genes: LR027880_1_312

38. 12-methyl-3-oxo-tridecanoyl-ACP:NADP+ oxidoreductase (rxn05426_c0), EC 1.1.1.100
   H+ + NADPH + 12-methyl-3-oxo-tridecanoyl-ACP ⇌ NADP + 12-methyl-3-hydroxy-tridecanoyl-ACP  (cytosol)
   Genes: LR027880_1_312

39. 14-methyl-3-oxo-pentadecanoyl-ACP:NADP+ oxidoreductase (rxn05430_c0), EC 1.1.1.100
   H+ + NADPH + 14-methyl-3-oxo-pentadecanoyl-ACP ⇌ NADP + 14-methyl-3-hydroxy-pentadecanoyl-ACP  (cytosol)
   Genes: LR027880_1_312

40. 3-Hydroxyoctodecanoyl-ACP:NADP+ oxidoreductase (rxn05461_c0), EC 1.1.1.100
   H+ + NADPH + 3-Oxooctodecanoyl-ACP ⇌ NADP + 3-Hydroxyoctodecanoyl-ACP  (cytosol)
   Genes: LR027880_1_312

41. Dodecanoyl-[acyl-carrier-protein] hydrolase (rxn06556_c0), EC 3.1.2.21
   H2O + Dodecanoyl-ACP → H+ + ACP + ddca  (cytosol)
   Genes: LR027880_1_176 or LR027880_1_2298 or LR027880_1_2300
   KEGG R04014; MetaNetX MNXR108591

42. (3R)-3-Hydroxypalmitoyl-[acyl-carrier protein] hydro-lyase (rxn06698_c0), EC 4.2.1.59
   R-3-hydroxypalmitoyl-acyl-carrierprotein- ⇌ H2O + 2-Hexadecenoyl-[acyl-carrier protein]  (cytosol)

43. 3-oxoacyl-[acyl-carrier-protein] synthase (n-C12:1) (rxn07997_c0), EC 2.3.1.179, 2.3.1.41
   H+ + Malonyl-acyl-carrierprotein- + cis-dec-3-enoyl-[acyl-carrier protein] → CO2 + ACP + 3-oxo-cis-dodec-5-enoyl-[acyl-carrier protein]  (cytosol)
   Genes: LR027880_1_313

44. 3-oxoacyl-[acyl-carrier-protein] reductase (n-C12:1) (rxn07987_c0), EC 1.1.1.100
   H+ + NADPH + 3-oxo-cis-dodec-5-enoyl-[acyl-carrier protein] ⇌ NADP + (R)-3-hydroxy-cis-dodec-5-enoyl-[acyl-carrier protein]  (cytosol)
   Genes: LR027880_1_312

45. 3-hydroxyacyl-[acyl-carrier-protein] dehydratase (n-C12:1) (rxn07976_c0), EC 4.2.1.59
   (R)-3-hydroxy-cis-dodec-5-enoyl-[acyl-carrier protein] → H2O + trans-3-cis-5-dodecenoyl-[acyl-carrier protein]  (cytosol)

46. 3-oxoacyl-[acyl-carrier-protein] synthase (n-C14:1) (rxn07998_c0), EC 2.3.1.179, 2.3.1.41
   H+ + Malonyl-acyl-carrierprotein- + cis-dodec-5-enoyl-[acyl-carrier protein] → CO2 + ACP + 3-oxo-cis-myristol-7-eoyl-[acyl-carrier protein]  (cytosol)
   Genes: LR027880_1_313

47. 3-oxoacyl-[acyl-carrier-protein] reductase (n-C14:1) (rxn07989_c0), EC 1.1.1.100
   H+ + NADPH + 3-oxo-cis-myristol-7-eoyl-[acyl-carrier protein] ⇌ NADP + (R)-3-hydroxy-cis-myristol-7-eoyl-[acyl-carrier protein]  (cytosol)
   Genes: LR027880_1_312

48. 3-hydroxyacyl-[acyl-carrier-protein] dehydratase (n-C14:1) (rxn07977_c0), EC 4.2.1.59
   (R)-3-hydroxy-cis-myristol-7-eoyl-[acyl-carrier protein] → H2O + trans-3-cis-7-myristoleoyl-[acyl-carrier protein]  (cytosol)

49. 3-oxoacyl-[acyl-carrier-protein] synthase (n-C16:1) (rxn08000_c0), EC 2.3.1.179, 2.3.1.41
   H+ + Malonyl-acyl-carrierprotein- + Tetradecenoyl-ACP → CO2 + ACP + 3-oxo-cis-palm-9-eoyl-[acyl-carrier protein]  (cytosol)
   Genes: LR027880_1_313

50. 3-oxoacyl-[acyl-carrier-protein] reductase (n-C16:1) (rxn07991_c0), EC 1.1.1.100
   H+ + NADPH + 3-oxo-cis-palm-9-eoyl-[acyl-carrier protein] ⇌ NADP + (R)-3-hydroxy-cis-palm-9-eoyl-[acyl-carrier protein]  (cytosol)
   Genes: LR027880_1_312

51. 3-hydroxyacyl-[acyl-carrier-protein] dehydratase (n-C16:1) (rxn07978_c0), EC 4.2.1.59
   (R)-3-hydroxy-cis-palm-9-eoyl-[acyl-carrier protein] → H2O + trans-3-cis-9-palmitoleoyl-[acyl-carrier protein]  (cytosol)

52. 3-oxoacyl-[acyl-carrier-protein] synthase (n-C18:0) (rxn08001_c0), EC 2.3.1.179, 2.3.1.41
   H+ + Malonyl-acyl-carrierprotein- + Palmitoyl-ACP → CO2 + ACP + 3-Oxooctadecanoyl-[acyl-carrier protein]  (cytosol)
   Genes: LR027880_1_313

53. 3-oxoacyl-[acyl-carrier-protein] reductase (n-C18:0) (rxn07992_c0), EC 1.1.1.100
   H+ + NADPH + 3-Oxooctadecanoyl-[acyl-carrier protein] ⇌ NADP + R-3-Hydroxyoctadecanoyl-acyl-carrierprotein-  (cytosol)
   Genes: LR027880_1_312

54. 3-hydroxyacyl-[acyl-carrier-protein] dehydratase (n-C18:0) (rxn07979_c0), EC 4.2.1.59
   R-3-Hydroxyoctadecanoyl-acyl-carrierprotein- → H2O + trans-octadec-2-enoyl-[acyl-carrier protein]  (cytosol)
   KEGG R07764; MetaNetX MNXR94883

55. 3-oxoacyl-[acyl-carrier-protein] synthase (n-C18:1) (rxn08002_c0), EC 2.3.1.179, 2.3.1.41
   H+ + Malonyl-acyl-carrierprotein- + Hexadecenoyl-ACP → CO2 + ACP + 3-oxo-cis-vacc-11-enoyl-[acyl-carrier protein]  (cytosol)
   Genes: LR027880_1_313

56. 3-oxoacyl-[acyl-carrier-protein] reductase (n-C18:1) (rxn07993_c0), EC 1.1.1.100
   H+ + NADPH + 3-oxo-cis-vacc-11-enoyl-[acyl-carrier protein] ⇌ NADP + (R)-3-hydroxy-cis-vacc-11-enoyl-[acyl-carrier protein]  (cytosol)
   Genes: LR027880_1_312

57. 3-hydroxyacyl-[acyl-carrier-protein] dehydratase (n-C18:1) (rxn07980_c0), EC 4.2.1.59
   (R)-3-hydroxy-cis-vacc-11-enoyl-[acyl-carrier protein] → H2O + trans-3-cis-11-vacceoyl-[acyl-carrier protein]  (cytosol)

58. fatty-acyl-ACP hydrolase (rxn08433_c0), EC 3.1.2.14
   H2O + Decanoyl-ACP → H+ + ACP + Decanoate  (cytosol)
   KEGG R08158; MetaNetX MNXR111735

59. fatty-acyl-ACP hydrolase (rxn08434_c0), EC 3.1.2.14
   H2O + Myristoyl-ACP → H+ + ACP + Myristic acid  (cytosol)
   KEGG R08159; MetaNetX MNXR111736

60. fatty-acyl-ACP hydrolase (rxn08438_c0), EC 3.1.2.14
   H2O + Octanoyl-ACP → H+ + ACP + octanoate  (cytosol)
   KEGG R08157; MetaNetX MNXR111734

61. fatty-acyl-ACP hydrolase (rxn09456_c0), EC 3.1.2.14
   H2O + Octadecanoyl-ACP → H+ + ACP + ocdca  (cytosol)

62. b-ketoacyl synthetase (Iso-C14:0) (rxn13667_c0), EC 2.3.1.179, 2.3.1.41
   12 H+ + 8 NADPH + 4 Malonyl-acyl-carrierprotein- + Iso-C6:0 ACP → 4 H2O + 4 CO2 + 8 NADP + 4 ACP + Iso-C14:0 ACP  (cytosol)
   Genes: LR027880_1_313

63. b-ketoacyl synthetase (Iso-C15:0) (rxn13668_c0), EC 2.3.1.179, 2.3.1.41
   12 H+ + 8 NADPH + 4 Malonyl-acyl-carrierprotein- + Iso-C7:0 ACP → 4 H2O + 4 CO2 + 8 NADP + 4 ACP + iso-C15:0 ACP  (cytosol)
   Genes: LR027880_1_313

64. b-ketoacyl synthetase (C15:0) (rxn13669_c0), EC 2.3.1.179, 2.3.1.41
   15 H+ + 10 NADPH + 5 Malonyl-acyl-carrierprotein- + Fatty Acid (n-C5:0 ACP) → 5 H2O + 5 CO2 + 10 NADP + 5 ACP + pentadecanoyl-ACP (n-C15:0ACP)  (cytosol)
   Genes: LR027880_1_313

65. b-ketoacyl synthetase (Iso-C16:0) (rxn13671_c0), EC 2.3.1.179, 2.3.1.41
   15 H+ + 10 NADPH + 5 Malonyl-acyl-carrierprotein- + Iso-C6:0 ACP → 5 H2O + 5 CO2 + 10 NADP + 5 ACP + Iso-C16:0 ACP  (cytosol)
   Genes: LR027880_1_313

66. b-ketoacyl synthetase (C17:0) (rxn13673_c0), EC 2.3.1.179, 2.3.1.41
   18 H+ + 12 NADPH + 6 Malonyl-acyl-carrierprotein- + Fatty Acid (n-C5:0 ACP) → 6 H2O + 6 CO2 + 12 NADP + 6 ACP + heptadecanoyl-ACP (n-C17:0ACP)  (cytosol)
   Genes: LR027880_1_313

67. RXN-9548 (rxn34724_c0), EC 3.1.2.14
   H2O + Stearoyl-[acyl-carrier protein] → H+ + ACP + ocdca  (cytosol)